RNA polymerase - Acinetobacter baumannii AB030
KEGG pathway abau03020
Organism: Acinetobacter baumannii AB030 (Prokaryotes > Bacteria > other Gammaproteobacteria > Acinetobacter)
Projected from a reference pathway through KEGG orthologs, so not all of it need apply to this organism.
Class: Genetic Information Processing > Transcription

Genes:
* IX87_12010: DNA-directed RNA polymerase subunit alpha [K03040; EC 2.7.7.6]
* rpoB (IX87_15985): DNA-directed RNA polymerase subunit beta [K03043; EC 2.7.7.6]
* IX87_15990: DNA-directed RNA polymerase subunit beta' [K03046; EC 2.7.7.6]
* IX87_12645: DNA-directed RNA polymerase subunit omega [K03060; EC 2.7.7.6]
